One subsystem of Gut microbiome atlas model msp_0412, a genome-scale metabolic model of [Bacteroides] sp. CAG:144 (metagenomic species pangenome msp_0412): 7 reactions.
The model file names no subsystems; reactions are grouped by the subsystem or pathway that their identifiers have in BiGG, VMH, KEGG or MetaCyc, so a group may be only a fragment of its pathway.

1. (S)-malate:NAD+ oxidoreductase, EC 1.1.1.37
   NAD + L-Malate <-> NADH + Oxaloacetate + H+  (cytosol)

2. Pyruvate:carbon-dioxide ligase (ADP-forming), EC 6.4.1.1
   ATP + Pyruvate + H2CO3 <-> ADP + Phosphate + Oxaloacetate + H+  (cytosol)

3. (S)-Malate hydro-lyase, EC 4.2.1.2
   L-Malate <-> H2O + Fumarate  (cytosol)

4. Succinate:ubiquinone oxidoreductase, EC 1.3.5.1
   Succinate + Q <-> Fumarate + QH2  (cytosol)

5. citrate hydro-lyase, EC 4.2.1.3, 4.2.1.4
   Citrate <-> H2O + cis-Aconitate  (cytosol)

6. isocitrate hydro-lyase, EC 4.2.1.3
   Isocitrate <-> H2O + cis-Aconitate  (cytosol)

7. 2-oxoglutarate:ferredoxin oxidoreductase (decarboxylating), EC 1.2.7.3
   CoA + 2-Oxoglutarate + 2 Oxidizedferredoxin -> CO2 + 2 H+ + Succinyl-CoA + 2 Reducedferredoxin  (cytosol)

Subsystem: Citrate cycle (TCA cycle)